AGORA2 Paenibacillus sp HGF7: Aminosugar metabolism
Organism: Paenibacillus sp HGF7
12 reactions and 24 genes.
Reactions are grouped by the subsystem they have in other AGORA2 strains.

reaction | equation | compartment | EC | gene rule | PMID
AHEXASE3: Hexosaminidase | N,N-diacetylchitobiose + H2O <-> 2 N-acetyl-D-glucosamine | cytoplasm | 3.2.1.52 | HMPREF9413_RS09910 or HMPREF9413_RS14235 or HMPREF9413_RS18615 or HMPREF9413_RS02105 | -
AMANAPEr: N-acetylmannosamine 6-phosphate epimerase | N-acetyl-D-mannosamine 6-phosphate(2-) <-> N-acetyl-D-glucosamine 6-phosphate(2-) | cytoplasm | 5.1.3.9 | HMPREF9413_RS04900 | -
AGDC: N-Acetylglucosamine-6-Phosphate Deacetylase | N-acetyl-D-glucosamine 6-phosphate(2-) + H2O -> Acetate + D-Glucosamine 6-phosphate | cytoplasm | 3.5.1.25 | HMPREF9413_RS15845 or HMPREF9413_RS24525 | -
G6PDA: Glucosamine-6-Phosphate Deaminase | D-Glucosamine 6-phosphate + H2O -> D-Fructose 6-phosphate + Ammonium | cytoplasm | 3.5.99.6 | HMPREF9413_RS15840 or HMPREF9413_RS16640 | -
GF6PTA: Glutamine-Fructose-6-Phosphate Transaminase | D-Fructose 6-phosphate + L-glutamine -> D-Glucosamine 6-phosphate + L-glutamate | cytoplasm | 2.6.1.16 | HMPREF9413_RS17915 or HMPREF9413_RS00220 | -
UAGDP: UDP-N-Acetylglucosamine Diphosphorylase | N-Acetyl-D-glucosamine 1-phosphate + H+ + UTP -> Diphosphate + UDP-N-acetyl-alpha-D-glucosamine(2-) | cytoplasm | 2.7.7.23 | HMPREF9413_RS02915 and HMPREF9413_RS02915 | -
UAG2E: UDP-N-acetylglucosamine 2-epimerase | UDP-N-acetyl-alpha-D-glucosamine(2-) <-> UDP-N-acetyl-D-mannosamine | cytoplasm | 5.1.3.14 | HMPREF9413_RS27685 or HMPREF9413_RS27160 | -
UACMAMAT: beta-1,4-N-acetylmannosaminyltransferase | UDP-N-acetyl-D-mannosamine + Undecaprenyl diphospho N-acetyl-glucosamine <-> N-Acetyl-beta-D-mannosaminyl-1,4-N-acetyl-D- glucosaminyldiphosphoundecaprenol + H+ + UDP | cytoplasm | 2.4.1.187 | HMPREF9413_RS27500 | -
UACMAMO: UDP-N-acetyl-D-mannosamine oxidoreductase | H2O + 2 NAD+ + UDP-N-acetyl-D-mannosamine -> 3 H+ + 2 NADH + UDP-N-acetyl-D-mannosaminouronate | cytoplasm | 1.1.1.336 | HMPREF9413_RS04485 | -
UAG2EMA: UDP-N-acetyl-D-glucosamine 2-epimerase (Hydrolysis) | H2O + UDP-N-acetyl-alpha-D-glucosamine(2-) <-> N-acetyl-D-mannosamine + H+ + UDP | cytoplasm | 3.2.1.183, 5.1.3.14, 5.1.3.7 | HMPREF9413_RS27160 or HMPREF9413_RS27685 | -
UAG4E: UDP-N-Acetylglucosamine 4-Epimerase | UDP-N-acetyl-alpha-D-glucosamine(2-) <-> UDP-N-acetyl-D-galactosamine(2-) | cytoplasm | 5.1.3.7 | HMPREF9413_RS03565 or HMPREF9413_RS27145 or HMPREF9413_RS21490 or HMPREF9413_RS27085 or HMPREF9413_RS04030 | -
UAGCVT_r: UDP-N-acetylglucosamine 1-carboxyvinyltransferase (EC 2.5.1.7) | Phosphoenolpyruvate + UDP-N-acetyl-alpha-D-glucosamine(2-) <-> phosphate + UDP-N-acetyl-3-O-(1-carboxyvinyl)-D-glucosamine | cytoplasm | 2.5.1.7 | HMPREF9413_RS01655 or HMPREF9413_RS27565 or HMPREF9413_RS02690 | -

Genes: HMPREF9413_RS15845, HMPREF9413_RS24525, HMPREF9413_RS09910, HMPREF9413_RS14235, HMPREF9413_RS18615, HMPREF9413_RS02105, HMPREF9413_RS04900, HMPREF9413_RS15840, HMPREF9413_RS16640, HMPREF9413_RS17915, HMPREF9413_RS00220, HMPREF9413_RS27500, HMPREF9413_RS04485, HMPREF9413_RS27685, HMPREF9413_RS27160, HMPREF9413_RS03565, HMPREF9413_RS27145, HMPREF9413_RS21490, HMPREF9413_RS27085, HMPREF9413_RS04030, HMPREF9413_RS01655, HMPREF9413_RS27565, HMPREF9413_RS02690, HMPREF9413_RS02915